filtered-Reactions.tbl (DriesClose/Validation-PaRMMoSaHN): cyclopropane fatty acid (CFA) biosynthesis
Organism: an organism or community that the file does not name
5 reactions and 3 genes.

- S-Adenosyl-L-methionine + Phospholipid olefinic fatty acid → H+ + S-Adenosyl-homocysteine + Phospholipid cyclopropane fatty acid in the cytosol. S-Adenosyl-L-methionine:unsaturated-phospholipid methyltransferase (cyclizing) (EC 2.1.1.79), encoded by EGBHEG_03665 or EGBHEG_06225 or EGBHEG_10805. KEGG R03411; MetaNetX MNXR108154.
- 2 S-Adenosyl-L-methionine + phosphatidylethanolamine dihexadec-9enoyl → 3 H+ + 2 S-Adenosyl-homocysteine + cyclopropane phosphatidylethanolamine dihexadec-9,10-cyclo-anoyl in the cytosol. cyclopropane fatty acid synthase (Phosphatidylethanolamine, n-C16:0) (EC 2.1.1.79), encoded by EGBHEG_03665 or EGBHEG_06225 or EGBHEG_10805.
- 2 S-Adenosyl-L-methionine + Phosphatidylglycerol dihexadec-9-enoyl → 2 H+ + 2 S-Adenosyl-homocysteine + cyclopropane phosphatidylglycerol dihexadec-9,10-cyclo-anoyl in the cytosol. cyclopropane fatty acid synthase (Phosphatidylglycerol, n-C16:0) (EC 2.1.1.79), encoded by EGBHEG_03665 or EGBHEG_06225 or EGBHEG_10805.
- 2 S-Adenosyl-L-methionine + phosphatidylethanolamine dioctadec-11-enoyl → 3 H+ + 2 S-Adenosyl-homocysteine + cyclopropane phosphatidylethanolamine dioctadec-11,12-cyclo-anoyl in the cytosol. cyclopropane fatty acid synthase (Phosphatidylethanolamine, n-C18:0) (EC 2.1.1.79), encoded by EGBHEG_03665 or EGBHEG_06225 or EGBHEG_10805.
- 2 S-Adenosyl-L-methionine + Phosphatidylglycerol dioctadec-11-enoyl → 2 H+ + 2 S-Adenosyl-homocysteine + cyclopropane phosphatidylglycerol dioctadec-11,12-cyclo-anoyl in the cytosol. cyclopropane fatty acid synthase (Phosphatidylglycerol, n-C18:0) (EC 2.1.1.79), encoded by EGBHEG_03665 or EGBHEG_06225 or EGBHEG_10805.

Genes: EGBHEG_03665, EGBHEG_06225, EGBHEG_10805